One subsystem of Xanthomonas_campestris_pv._campestris_str._ATCC_33913_SEED_model (yw595/SEED), a genome-scale metabolic model of Xanthomonas campestris pv. campestris str. ATCC 33913: 9 reactions and 8 genes.
The model file names no subsystems; reactions are grouped by the subsystem or pathway that their identifiers have in BiGG, VMH, KEGG or MetaCyc, so a group may be only a fragment of its pathway.

1. N-Succinyl-LL-2,6-diaminoheptanedioate amidohydrolase, EC 3.5.1.18
   H2O + N-Succinyl-L-2,6-diaminopimelate <-> Succinate + LL-2,6-Diaminopimelate  (cytosol)
   Genes: peg.1490

2. LL-2,6-Diaminoheptanedioate 2-epimerase, EC 5.1.1.7
   LL-2,6-Diaminopimelate <-> meso-2,6-Diaminopimelate  (cytosol)
   Genes: peg.3742

3. UDP-N-acetylmuramoyl-L-alanyl-D-glutamate:meso-2,6-, EC 6.3.2.13
   ATP + meso-2,6-Diaminopimelate + UDP-N-acetylmuramoyl-L-alanyl-D-glutamate -> ADP + Phosphate + H+ + UDP-N-acetylmuramoyl-L-alanyl-D-gamma-glutamyl-meso-2-6-diaminopimelate  (cytosol)
   Genes: peg.785

4. UDP-N-acetylmuramoyl-L-alanyl-D-glutamyl-meso-2,6-, EC 6.3.2.15
   ATP + Ala-Ala + UDP-N-acetylmuramoyl-L-alanyl-D-gamma-glutamyl-meso-2-6-diaminopimelate -> ADP + Phosphate + H+ + UDP-N-acetylmuramoyl-L-alanyl-D-glutamyl-6-carboxy-L-lysyl-D-alanyl- D-alanine  (cytosol)
   Genes: peg.786

5. meso-2,6-Diaminoheptanedioate carboxy-lyase, EC 4.1.1.20
   H+ + meso-2,6-Diaminopimelate -> CO2 + L-Lysine  (cytosol)
   Genes: peg.2926

6. N-Succinyl-L-2,6-diaminoheptanedioate:2-ocoglytarate, EC 2.6.1.17
   2-Oxoglutarate + N-Succinyl-L-2,6-diaminopimelate <-> L-Glutamate + N-Succinyl-L-2-amino-6-oxopimelate  (cytosol)
   Genes: peg.2536

7. Succinyl-CoA:2,3,4,5-tetrahydropyridine-2,6-dicarboxylate, EC 2.3.1.117
   H2O + Succinyl-CoA + tetrahydrodipicolinate <-> CoA + N-Succinyl-L-2-amino-6-oxopimelate  (cytosol)
   Genes: peg.1487

8. rxn03012, EC 3.5.99.-
   L-2-Amino-6-oxopimelate -> H2O + H+ + tetrahydrodipicolinate  (cytosol)
   Genes: none (spontaneous)

9. 2,3,4,5-Tetrahydrodipicolinate:NADP+ oxidoreductase, EC 1.3.1.26
   NADP + tetrahydrodipicolinate <-> NADPH + H+ + Dihydrodipicolinate  (cytosol)
   Genes: peg.1964

Subsystem: Lysine biosynthesis